Pathway: RNA polymerase - Xanthomonas oryzae pv. oryzae PXO99A
KEGG pathway xop03020
Organism: Xanthomonas oryzae pv. oryzae PXO99A (Prokaryotes > Bacteria > other Gammaproteobacteria > Xanthomonas)
Derived from the reference map by orthology, which does not show that the pathway is active here.
Class: Genetic Information Processing > Transcription

Genes:
* rpoB (PXO_04530): DNA-directed RNA polymerase, beta subunit [K03043; EC 2.7.7.6]
* rpoC (PXO_04529): DNA-directed RNA polymerase, beta' subunit [K03046; EC 2.7.7.6]
* rpoA (PXO_04496): DNA-directed RNA polymerase, alpha subunit [K03040; EC 2.7.7.6]
* PXO_02365: DNA-directed RNA polymerase omega chain [K03060; EC 2.7.7.6]
